Pathway: Degradation of aromatic compounds - Rhodococcus sp. PAMC28707
KEGG pathway rhpc01220
Organism: Rhodococcus sp. PAMC28707 (Prokaryotes > Bacteria > Actinomycetota > Rhodococcus)
Genes are placed on KEGG's reference pathway by orthology. The organism may not use every step.
Only part of this genome's gene assignments is listed here.
Class: Pathway map

Microorganisms are known to be capable of degrading diverse chemical substances including man-made chemicals in the environment that are mostly aromatic compounds. This diagram illustrates combination patterns of reaction modules for biodegradation of aromatic compounds, consisting of three main types of ring dihydroxylation modules, followed by meta- or ortho-cleavage modules, together with an optional preprocessing module for converting methyl group to carboxyl group on the aromatic ring.

## Reactions
* 4-Hydroxy-2-oxopentanoate => Pyruvate + Acetaldehyde. Acetaldehyde + Pyruvate <=> 4-Hydroxy-2-oxopentanoate (R00750, EC 4.1.3.39). Catalysed by 4-hydroxy 2-oxovalerate aldolase: dmpG (E5720_07445).
